# Phosphatidylcholine biosynthesis PC(14:0/14:0) (PW002807)

Organism: Saccharomyces cerevisiae S288C
Source: YMDB

## Proteins
Phosphatidylethanolamine N-methyltransferase (PEM1, YGR157W, P05374); Methylene-fatty-acyl-phospholipid synthase (OPI3, YJR073C, P05375)

## Metabolites
S-Adenosylhomocysteine; S-Adenosylmethionine; S-Adenosyl-L-methionine; hydron; PC(14:0/14:0); PE-NMe2(14:0/14:0); PE-NMe(14:0/14:0); PE(14:0/14:0)

## Reactions of these enzymes among the pathway's metabolites
1. PE(14:0/14:0) + S-Adenosyl-L-methionine => PE-NMe(14:0/14:0) + hydron + S-Adenosylhomocysteine; enzyme: Phosphatidylethanolamine N-methyltransferase (PEM1)
2. PE-NMe(14:0/14:0) + S-Adenosyl-L-methionine => PE-NMe2(14:0/14:0) + S-Adenosylhomocysteine + hydron; enzyme: Methylene-fatty-acyl-phospholipid synthase (OPI3)
3. PE-NMe2(14:0/14:0) + S-Adenosyl-L-methionine => S-Adenosylhomocysteine + hydron + PC(14:0/14:0); enzyme: Methylene-fatty-acyl-phospholipid synthase (OPI3)
4. PE-NMe2(14:0/14:0) + S-Adenosylmethionine => S-Adenosylhomocysteine + Hydrogen Ion + PC(14:0/14:0); enzyme: Methylene-fatty-acyl-phospholipid synthase (OPI3)
5. PE-NMe(14:0/14:0) + S-Adenosylmethionine => PE-NMe2(14:0/14:0) + S-Adenosylhomocysteine + Hydrogen Ion; enzyme: Methylene-fatty-acyl-phospholipid synthase (OPI3)
6. PE(14:0/14:0) + S-Adenosylmethionine => PE-NMe(14:0/14:0) + Hydrogen Ion + S-Adenosylhomocysteine; enzyme: Phosphatidylethanolamine N-methyltransferase (PEM1)